One subsystem of lane122s000599_bin.1.p (franciscozorrilla/soil_auxo), a genome-scale metabolic model of an organism or community that the file does not name: 4 reactions and 5 genes.
The model file names no subsystems; reactions are grouped by the subsystem or pathway that their identifiers have in BiGG, VMH, KEGG or MetaCyc, so a group may be only a fragment of its pathway.

1. Fumarate reductase / succinate dehydrogenase (irreversible) (periplasmic, membrane potential dissipating)
   2 H+ [periplasm] + Menaquinone 8 [cytosol] + Succinate [cytosol] -> Fumarate [cytosol] + 2 H+ [cytosol] + Menaquinol 8 [cytosol]
   Genes: NODE_120_length_3784_cov_2_195306_1

2. Isobutyryl-CoA mutase, EC 5.4.99.13
   Butanoyl-CoA <-> Isobutyryl-CoA  (cytosol)
   Genes: NODE_22_length_13889_cov_2_318636_3 and NODE_22_length_13889_cov_2_318636_6

3. Inositol 2-dehydrogenase, EC 1.1.1.18
   Myo-Inositol + NAD+ -> 2-Inosose + H+ + NADH  (cytosol)
   Genes: NODE_9_length_17942_cov_2_800672_19

4. Vinylacetyl-CoA Delta-isomerase, EC 5.3.3.3
   Vinylacetyl-CoA <-> Crotonoyl-CoA  (cytosol)
   Genes: NODE_49_length_8471_cov_2_319157_11

Genes: NODE_120_length_3784_cov_2_195306_1, NODE_22_length_13889_cov_2_318636_3, NODE_22_length_13889_cov_2_318636_6, NODE_9_length_17942_cov_2_800672_19, NODE_49_length_8471_cov_2_319157_11

Subsystem: Central Metabolism